Pathway: Glycine, serine and threonine metabolism - Helicobacter pylori F32
KEGG pathway heq00260
Organism: Helicobacter pylori F32 (Prokaryotes > Bacteria > Campylobacterota > Helicobacter)
Derived from the reference map by orthology, which does not show that the pathway is active here.
Class: Metabolism > Amino acid metabolism

Serine is derived from 3-phospho-D-glycerate, an intermediate of glycolysis, and glycine is derived from serine. Threonine is an essential amino acid, which animals cannot synthesize. In bacteria and plants, threonine is derived from aspartate.

Threonine biosynthesis, aspartate => homoserine => threonine (module M00018, complete in this genome):
1) L-Aspartate => 4-Phospho-L-aspartate. ATP + L-Aspartate <=> ADP + 4-Phospho-L-aspartate (R00480, EC 2.7.2.4). Catalysed by aspartate kinase: lysC (HPF32_1158).
2) 4-Phospho-L-aspartate => L-Aspartate 4-semialdehyde. L-Aspartate 4-semialdehyde + Orthophosphate + NADP+ <=> 4-Phospho-L-aspartate + NADPH + H+ (R02291, EC 1.2.1.11). Catalysed by aspartate-semialdehyde dehydrogenase: asd (HPF32_1122).
3) L-Aspartate 4-semialdehyde <=> L-Homoserine. L-Homoserine + NAD+ <=> L-Aspartate 4-semialdehyde + NADH + H+ (R01773, EC 1.1.1.3). Catalysed by homoserine dehydrogenase: hom (HPF32_0790). Alternatively: L-Homoserine + NADP+ <=> L-Aspartate 4-semialdehyde + NADPH + H+ (R01775, EC 1.1.1.3). Catalysed by homoserine dehydrogenase: hom.
4) L-Homoserine => O-Phospho-L-homoserine. ATP + L-Homoserine <=> ADP + O-Phospho-L-homoserine (R01771, EC 2.7.1.39). Catalysed by homoserine kinase: thrB (HPF32_0911).
5) O-Phospho-L-homoserine => L-Threonine. O-Phospho-L-homoserine + H2O <=> L-Threonine + Orthophosphate (R01466, EC 4.2.3.1). Catalysed by threonine synthase: thrC (HPF32_0110).

Serine biosynthesis, glycerate-3P => serine (module M00020, partly present):
1) 3-Phospho-D-glycerate <=> 3-Phosphonooxypyruvate. 3-Phospho-D-glycerate + NAD+ <=> 3-Phosphonooxypyruvate + NADH + H+ (R01513, EC 1.1.1.95). Catalysed by D-3-phosphoglycerate dehydrogenase / 2-oxoglutarate reductase: serA (HPF32_0347).
2) 3-Phosphonooxypyruvate <=> O-Phospho-L-serine. Reaction R04173. No gene is listed for this step.
3) O-Phospho-L-serine => L-Serine. O-Phospho-L-serine + H2O <=> L-Serine + Orthophosphate (R00582, EC 3.1.3.3). Catalysed by phosphoserine phosphatase: serB (HPF32_0667).

Further reactions:
* Glycine <=> L-Serine. 5,10-Methylenetetrahydrofolate + Glycine + H2O <=> Tetrahydrofolate + L-Serine (R00945, EC 2.1.2.1). Catalysed by glycine hydroxymethyltransferase: glyA (HPF32_0193).
* L-Serine => Pyruvate. L-Serine <=> Pyruvate + Ammonia (R00220, EC 4.3.1.17). Catalysed by L-serine dehydratase: sdaA (HPF32_0140).
* L-Allothreonine => L-2-Amino-3-oxobutanoic acid. L-Allothreonine + NADP+ <=> L-2-Amino-3-oxobutanoic acid + NADPH + H+ (R10851, EC 1.1.1.381). Catalysed by 3-hydroxy acid dehydrogenase / malonic semialdehyde reductase: HPF32_1033.
* L-Serine => Phosphatidylserine. CDP-diacylglycerol + L-Serine <=> CMP + Phosphatidylserine (R01800, EC 2.7.8.8). Catalysed by CDP-diacylglycerol---serine O-phosphatidyltransferase: pssA (HPF32_0931).
* L-Serine => L-Tryptophan. L-Serine + Indoleglycerol phosphate <=> L-Tryptophan + D-Glyceraldehyde 3-phosphate + H2O (R02722, EC 4.2.1.20). Catalysed by tryptophan synthase alpha chain: trpA (HPF32_1206); tryptophan synthase beta chain: trpB (HPF32_1207).
* 2-Phospho-D-glycerate <=> 3-Phospho-D-glycerate (R01518, EC 5.4.2.12). Catalysed by 2,3-bisphosphoglycerate-independent phosphoglycerate mutase: pgm (HPF32_0387).

Modules complete in this genome:
* Threonine biosynthesis, aspartate => homoserine => threonine (M00018)
